BiGGr 562_14013: Tyrosine, Tryptophan, and Phenylalanine Metabolism
Organism: Escherichia coli (genome 562.14013)
24 reactions and 24 genes.
The model file names no subsystems; reactions are grouped by the subsystem or pathway that their identifiers have in BiGG, VMH, KEGG or MetaCyc, so a group may be only a fragment of its pathway.

- D-erythrose 4-phosphate(2-) + water + phosphonatoenolpyruvate => 7-phospho-2-dehydro-3-deoxy-D-arabino-heptonate + hydrogenphosphate in the cytosol. 3-deoxy-D-arabino-heptulosonate 7-phosphate synthetase (EC 2.5.1.54), encoded by OPABBGCH_00962 or OPABBGCH_03071 or OPABBGCH_01911.
- 7-phospho-2-dehydro-3-deoxy-D-arabino-heptonate => 3-dehydroquinate + hydrogenphosphate in the cytosol. 3-dehydroquinate synthase (EC 4.2.3.4), encoded by OPABBGCH_00131.
- 3-dehydroquinate => 3-dehydroshikimate + water in the cytosol. 3-dehydroquinate dehydratase, irreversible (EC 4.2.1.10), encoded by OPABBGCH_01925.
- 3-dehydroshikimate + hydron + NADPH(4-) <=> NADP(3-) + shikimate in the cytosol. shikimate dehydrogenase (EC 1.1.1.25, 1.1.1.282), encoded by OPABBGCH_00220 or OPABBGCH_01926.
- NADP(3-) + (-)-quinic acid => 3-dehydroquinate + 2 hydron + NADPH(4-) in the cytosol. Quinate dehydrogenase (NADP), encoded by OPABBGCH_01926.
- 1-(2-carboxylatophenylamino)-1-deoxy-D-ribulose 5-phosphate(3-) + hydron => (1S,2R)-1-C-(indol-3-yl)glycerol 3-phosphate(2-) + carbon dioxide + water in the cytosol. indole-3-glycerol-phosphate synthase (EC 4.1.1.48), encoded by OPABBGCH_02389.
- (1S,2R)-1-C-(indol-3-yl)glycerol 3-phosphate(2-) => glyceraldehyde 3-phosphate(2-) + 3H-indole in the cytosol. tryptophan synthase (indoleglycerol phosphate) (EC 4.1.2.8, 4.2.1.20), encoded by OPABBGCH_02391 and OPABBGCH_02390.
- water + L-tryptophan zwitterion <=> 3H-indole + ammonium + pyruvate in the cytosol. Tryptophanase (L-tryptophan) (EC 4.1.99.1), encoded by OPABBGCH_04556.
- 3H-indole + L-serine => water + L-tryptophan zwitterion in the cytosol. tryptophan synthase (indole) (EC 4.2.1.122, 4.2.1.20), encoded by OPABBGCH_02391 and OPABBGCH_02390.
- (1S,2R)-1-C-(indol-3-yl)glycerol 3-phosphate(2-) + L-serine => glyceraldehyde 3-phosphate(2-) + water + L-tryptophan zwitterion in the cytosol. tryptophan synthase (indoleglycerol phosphate) (EC 4.2.1.20), encoded by OPABBGCH_02391 and OPABBGCH_02390.
- hydron + prephenate(2-) => carbon dioxide + water + keto-phenylpyruvate in the cytosol. prephenate dehydratase (EC 4.2.1.51, 4.2.1.91), encoded by OPABBGCH_00964.
- 2-oxoglutarate(2-) + L-phenylalanine zwitterion <=> L-glutamate(1-) + keto-phenylpyruvate in the cytosol. phenylalanine transaminase (EC 2.6.1.1, 2.6.1.5, 2.6.1.57), encoded by OPABBGCH_04198 or OPABBGCH_02800 or OPABBGCH_04496.
- 2-oxoglutarate(2-) + L-tyrosine <=> 3-(4-hydroxyphenyl)pyruvate + L-glutamate(1-) in the cytosol. tyrosine transaminase (EC 2.6.1.1, 2.6.1.5, 2.6.1.57), encoded by OPABBGCH_04198 or OPABBGCH_02800 or OPABBGCH_04496.
- ATP(4-) + shikimate => ADP(3-) + hydron + 3-phosphonatoshikimate(3-) in the cytosol. shikimate kinase (EC 2.7.1.71), encoded by OPABBGCH_00130 or OPABBGCH_03402.
- phosphonatoenolpyruvate + 3-phosphonatoshikimate(3-) <=> 5-O-(1-carboxylatovinyl)-3-phosphonatoshikimate + hydrogenphosphate in the cytosol. 3-phosphoshikimate 1-carboxyvinyltransferase (EC 2.5.1.19), encoded by OPABBGCH_02820.
- 5-O-(1-carboxylatovinyl)-3-phosphonatoshikimate => chorismate(2-) + hydrogenphosphate in the cytosol. chorismate synthase (EC 4.2.3.5), encoded by OPABBGCH_01265.
- chorismate(2-) + L-glutamine => anthranilate + L-glutamate(1-) + hydron + pyruvate in the cytosol. anthranilate synthase (EC 4.1.3.27), encoded by OPABBGCH_02388 and OPABBGCH_02387.
- anthranilate + 5-O-phosphonato-alpha-D-ribofuranosyl diphosphate(5-) => diphosphate(3-) + N-(5-phosphonato-beta-D-ribosyl)anthranilate in the cytosol. anthranilate phosphoribosyltransferase (EC 2.4.2.18), encoded by OPABBGCH_02388.
- N-(5-phosphonato-beta-D-ribosyl)anthranilate => 1-(2-carboxylatophenylamino)-1-deoxy-D-ribulose 5-phosphate(3-) in the cytosol. phosphoribosylanthranilate isomerase (irreversible) (EC 5.3.1.24), encoded by OPABBGCH_02389.
- acetyl-CoA(4-) + anthranilate => N-acetylanthranilate + coenzyme A(4-) in the cytosol. acetyl-CoA:anthranilate acetyltransferase, encoded by OPABBGCH_02199.
- chorismate(2-) => prephenate(2-) in the cytosol. chorismate mutase (EC 5.4.99.5), encoded by OPABBGCH_00964 or OPABBGCH_00963.
- NAD(1-) + prephenate(2-) => 3-(4-hydroxyphenyl)pyruvate + carbon dioxide + NADH(2-) in the cytosol. prephenate dehydrogenase (EC 1.3.1.12), encoded by OPABBGCH_00963.
- water + O(4)-phosphonatotyrosine(2-) => hydrogenphosphate + L-tyrosine in the periplasm. phospho-L-tyrosine phosphatase (periplasmic), encoded by OPABBGCH_04196.
- NAD(1-) + (-)-quinic acid => 3-dehydroquinate + 2 hydron + NADH(2-) in the cytosol. Quinate dehydrogenase (EC 1.1.1.24, 1.1.1.282), encoded by OPABBGCH_01926.

Genes: OPABBGCH_00220, OPABBGCH_01926, OPABBGCH_04556, OPABBGCH_02391, OPABBGCH_02390, OPABBGCH_02820, OPABBGCH_02388, OPABBGCH_02387, OPABBGCH_00964, OPABBGCH_00963, OPABBGCH_01265, OPABBGCH_02389, OPABBGCH_01925, OPABBGCH_00962, OPABBGCH_03071, OPABBGCH_01911, OPABBGCH_04198, OPABBGCH_02800, OPABBGCH_04496, OPABBGCH_02199, OPABBGCH_04196, OPABBGCH_00130, OPABBGCH_03402, OPABBGCH_00131